AGORA2 Shigella flexneri 1485 80: Arginine and proline metabolism
Organism: Shigella flexneri 1485 80
31 reactions and 26 genes.

- 5-Deoxyadenosine + H2O => 5-deoxyribose + Adenine in the cytosol. 5-deoxyadenosine nuclosidase, no gene assigned.
- N(2)-acetyl-L-ornithine + 2-Oxoglutarate <=> 2-acetamido-5-oxopentanoate + L-glutamate in the cytosol. acetylornithine transaminase (EC 2.6.1.11), encoded by 766155.3.4088_7.peg.
- ATP + L-glutamate => ADP + L-Glutamate 5-phosphate in the cytosol. glutamate 5-kinase (EC 2.7.2.11), encoded by 766155.3.448.peg.
- L-Glutamate 5-phosphate + H+ + NADPH <=> L-Glutamate 5-semialdehyde + NADP+ + phosphate in the cytosol. Glutamate-5-semialdehyde dehydrogenase, reversible (EC 1.2.1.41), encoded by 766155.3.449.peg.
- N(2)-acetyl-L-ornithine + L-glutamate <=> N-acetyl-L-glutamate(2-) + Ornithine in the cytosol. ornithine transacetylase (EC 2.3.1.35), encoded by 766155.3.4089_17.peg.
- N-acetyl-L-glutamate(2-) + ATP => N-acetyl-L-gamma-glutamyl phosphate(3-) + ADP in the cytosol. acetylglutamate kinase (EC 2.7.2.8), encoded by SF148580_RS20695.
- S-Adenosyl-L-methionine + H+ => S-Adenosylmethioninamine + CO2 in the cytosol. Adenosylmethionine Decarboxylase (EC 4.1.1.50), encoded by SF148580_RS01515.
- Allophanate + H2O + 3 H+ => 2 CO2 + 2 Ammonium in the cytosol. allophanate hydrolase (EC 3.5.1.54), encoded by SF148580_RS04460 and SF148580_RS04455.
- 4-Guanidinobutanamide + H2O => 4-Guanidinobutanoate + Ammonium in the cytosol. amidase (EC 3.5.1.4), encoded by SF148580_RS01975.
- H2O + 2-Phenylacetamide => Ammonium + phenylacetate in the cytosol. amidase (EC 3.5.1.4), encoded by SF148580_RS01975.
- Acetamide + H2O => Acetate + Ammonium in the cytosol. amidase (EC 3.5.1.4), encoded by SF148580_RS01975.
- Acrylamide + H2O => acrylate + Ammonium in the cytosol. amidase (EC 3.5.1.4), encoded by SF148580_RS01975.
- L-arginine + H+ => agmatinium(2+) + CO2 in the cytosol. arginine decarboxylase (EC 4.1.1.19), encoded by SF148580_RS20275 or SF148580_RS17540.
- agmatinium(2+) + H2O => Putrescine + Urea in the cytosol. agmatinase (EC 3.5.3.11), encoded by SF148580_RS17535.
- 2-Oxoglutarate + Putrescine => 4-Aminobutanal + L-glutamate in the cytosol. Putrescine Transaminase (EC 2.6.1.29), encoded by SF148580_RS18180.
- L-arginine + Succinyl-CoA => CoA + H+ + N2-Succinyl-L-arginine in the cytosol. Arginine succinyltransferase (EC 2.3.1.109), encoded by SF148580_RS08875.
- 2 H2O + 2 H+ + N2-Succinyl-L-arginine => CO2 + 2 Ammonium + N2-Succinyl-L-ornithine in the cytosol. Succinylarginine dihydrolase (EC 2.6.1.69), encoded by SF148580_RS08885.
- 2-Oxoglutarate + N2-Succinyl-L-ornithine => L-glutamate + N2-Succinyl-L-glutamate 5-semialdehyde in the cytosol. Succinylornithine transaminase (EC 2.6.1.81), encoded by SF148580_RS08870.
- H2O + NAD+ + N2-Succinyl-L-glutamate 5-semialdehyde => 2 H+ + NADH + N2-Succinyl-L-glutamate in the cytosol. Succinylglutamic semialdehyde dehydrogenase (EC 1.2.1.71), encoded by SF148580_RS08880.
- H2O + N2-Succinyl-L-glutamate => L-glutamate + Succinate in the cytosol. Succinylglutamate desuccinylase (EC 3.5.1.96), encoded by SF148580_RS08890.
- 2-Oxoglutarate + erythro-4-hydroxy-L-glutamate(1-) => 4-hydroxy-2-oxoglutarate(2-) + L-glutamate in the cytosol. L-Erythro-4-Hydroxyglutamate:2-Oxoglutarate Aminotransferase (EC 2.6.1.1), encoded by SF148580_RS13115.
- 4-hydroxy-2-oxoglutarate(2-) <=> glyoxylate + Pyruvate in the cytosol. 2-dehydro-3-deoxy-phosphogluconate aldolase (EC 4.1.2.14), encoded by SF148580_RS10560 and SF148580_RS10560.
- gamma-glutamyl-gamma-butyraldehyde + H2O + NADP+ <=> gamma-glutamyl-gamma aminobutyric acid + 2 H+ + NADPH in the cytosol. gamma-glutamyl-gamma aminobutyric acid dehydrogenase (EC 1.2.1.-), encoded by SF148580_RS26950 or SF148580_RS07600.
- gamma-glutamyl-gamma-butyraldehyde + H2O + NAD+ <=> gamma-glutamyl-gamma aminobutyric acid + 2 H+ + NADH in the cytosol. Gamma-glutamyl-gamma aminobutyric acid dehydrogenase, NAD (EC 1.2.1.-), encoded by SF148580_RS26950 or SF148580_RS07600.
- 5-Methylthioadenosine + H2O => 5-Methylthio-D-ribose + Adenine in the cytosol. methylthioadenosine nucleosidase (EC 3.2.2.16), encoded by SF148580_RS01675 and SF148580_RS01675.
- NADP+ + L-proline <=> 1-Pyrroline-5-carboxylate + 2 H+ + NADPH in the cytosol. L-ProlineNADP+ 5-oxidoreductase (EC 1.5.1.2), encoded by SF148580_RS02665.
- NAD+ + L-proline => 1-Pyrroline-5-carboxylate + 2 H+ + NADH in the cytosol. L-ProlineNAD+ 5-Oxidoreductase (EC 1.5.1.2, 1.5.99.8), encoded by SF148580_RS02665.
- FAD + L-proline => 1-Pyrroline-5-carboxylate + FADH2 + H+ in the cytosol. Proline Dehydrogenase (EC 1.5.-.-, 1.5.99.8), encoded by SF148580_RS05885.
- trans-4-hydroxy-L-proline + FAD <=> L-1-Pyrroline-3-hydroxy-5-carboxylate + FADH2 + H+ in the cytosol. Proline dehydrogenase (trans-4-Hydroxy-L-proline) (EC 1.5.99.8), encoded by SF148580_RS05885.
- Glutathionylspermidine + H2O => Reduced glutathione + Spermidine in the cytosol. Glutathionylspermidine amidase (EC 3.5.1.78), encoded by SF148580_RS18490.
- ATP + Reduced glutathione + Spermidine => ADP + Glutathionylspermidine + H+ + phosphate in the cytosol. Glutathionylspermidine synthetase (EC 6.3.1.8), encoded by SF148580_RS18490.